Ubiquinone and other terpenoid-quinone biosynthesis - Enterobacter sp. N18-03635
KEGG pathway enb00130
Organism: Enterobacter sp. N18-03635 (Prokaryotes > Bacteria > Enterobacteria > Enterobacter)
Projected from a reference pathway through KEGG orthologs, so not all of it need apply to this organism.
Class: Metabolism > Metabolism of cofactors and vitamins

Ubiquinone (UQ), also called coenzyme Q, and plastoquinone (PQ) are electron carriers in oxidative phosphorylation and photosynthesis, respectively. The quinoid nucleus of ubiquinone is derived from the shikimate pathway; 4-hydroxybenzoate is directly formed from chorismate in bacteria, while it can be formed from either chorismate or tyrosine in yeast. The following biosynthesis of terpenoid moiety involves reactions of prenylation, decarboxylation, and three hydroxylations alternating with three methylations. The order of these reactions are somewhat different between bacteria and yeast. Phylloquinone (vitamin K1), menaquinone (vitamin K2), and tocopherol (vitamin E) are fat-soluble vitamins. Phylloquinone is a compound present in all photosynthetic plants serving as a cofactor for photosystem I-mediated electron transport. Menaquinone is an obligatory component of the electron-transfer pathway in bacteria.

Menaquinone biosynthesis, chorismate (+ polyprenyl-PP) => menaquinol (module M00116, complete in this genome)
1) Chorismate <=> Isochorismate (R01717, EC 5.4.4.2). Catalysed by isochorismate synthase: entC (ELK40_06400); menaquinone-specific isochorismate synthase: menF (ELK40_15785).
2) Isochorismate => 2-Succinyl-5-enolpyruvyl-6-hydroxy-3-cyclohexene-1-carboxylate. Isochorismate + 2-Oxoglutarate <=> 2-Succinyl-5-enolpyruvyl-6-hydroxy-3-cyclohexene-1-carboxylate + CO2 (R08165, EC 2.2.1.9). Catalysed by 2-succinyl-5-enolpyruvyl-6-hydroxy-3-cyclohexene-1-carboxylate synthase: ELK40_15780.
3) 2-Succinyl-5-enolpyruvyl-6-hydroxy-3-cyclohexene-1-carboxylate => (1R,6R)-6-Hydroxy-2-succinylcyclohexa-2,4-diene-1-carboxylate. 2-Succinyl-5-enolpyruvyl-6-hydroxy-3-cyclohexene-1-carboxylate <=> (1R,6R)-6-Hydroxy-2-succinylcyclohexa-2,4-diene-1-carboxylate + Pyruvate (R08166, EC 4.2.99.20). Catalysed by 2-succinyl-6-hydroxy-2,4-cyclohexadiene-1-carboxylate synthase: ELK40_15775.
4) (1R,6R)-6-Hydroxy-2-succinylcyclohexa-2,4-diene-1-carboxylate => 2-Succinylbenzoate. 2-Succinylbenzoate + H2O <=> (1R,6R)-6-Hydroxy-2-succinylcyclohexa-2,4-diene-1-carboxylate (R04031, EC 4.2.1.113). Catalysed by o-succinylbenzoate synthase: ELK40_15765.
5) 2-Succinylbenzoate => 2-Succinylbenzoyl-CoA. ATP + 2-Succinylbenzoate + CoA <=> AMP + Diphosphate + 2-Succinylbenzoyl-CoA (R04030, EC 6.2.1.26). Catalysed by o-succinylbenzoate---CoA ligase: ELK40_15760.
6) 2-Succinylbenzoyl-CoA <=> 1,4-Dihydroxy-2-naphthoyl-CoA. 2-Succinylbenzoyl-CoA <=> 1,4-Dihydroxy-2-naphthoyl-CoA + H2O (R07263, EC 4.1.3.36). Catalysed by naphthoate synthase: menB (ELK40_15770).
7) 1,4-Dihydroxy-2-naphthoyl-CoA => 1,4-Dihydroxy-2-naphthoate. 1,4-Dihydroxy-2-naphthoyl-CoA + H2O <=> 1,4-Dihydroxy-2-naphthoate + CoA (R07262, EC 3.1.2.28). Catalysed by 1,4-dihydroxy-2-naphthoyl-CoA hydrolase: ELK40_09645.
8) 1,4-Dihydroxy-2-naphthoate + all-trans-Polyprenyl diphosphate => Demethylmenaquinol. all-trans-Polyprenyl diphosphate + 1,4-Dihydroxy-2-naphthoate <=> Demethylmenaquinol + Diphosphate + CO2 (R10757, EC 2.5.1.74). Catalysed by 1,4-dihydroxy-2-naphthoate polyprenyltransferase: menA (ELK40_22120).
9) Demethylmenaquinol => Menaquinol. Demethylmenaquinol + S-Adenosyl-L-methionine <=> Menaquinol + S-Adenosyl-L-homocysteine (R09736, EC 2.1.1.163). Catalysed by demethylmenaquinone methyltransferase / 2-methoxy-6-polyprenyl-1,4-benzoquinol methylase: ubiE (ELK40_21630).

Ubiquinone biosynthesis, prokaryotes, chorismate (+ polyprenyl-PP) => ubiquinol (module M00117, complete in this genome)
1) Chorismate <=> 4-Hydroxybenzoate. 4-Hydroxybenzoate + Pyruvate <=> Chorismate (R01302, EC 4.1.3.40). Catalysed by chorismate lyase: ELK40_02060.
2) 4-Hydroxybenzoate + all-trans-Polyprenyl diphosphate => 4-Hydroxy-3-polyprenylbenzoate. all-trans-Polyprenyl diphosphate + 4-Hydroxybenzoate <=> 4-Hydroxy-3-polyprenylbenzoate + Diphosphate (R05000, EC 2.5.1.39). Catalysed by 4-hydroxybenzoate polyprenyltransferase: ELK40_02065.
3) 4-Hydroxy-3-polyprenylbenzoate => 2-Polyprenylphenol. 2-Polyprenylphenol + CO2 <=> 4-Hydroxy-3-polyprenylbenzoate (R04985, EC 4.1.1.98). Catalysed by 4-hydroxy-3-polyprenylbenzoate decarboxylase: ELK40_21590; flavin prenyltransferase: ELK40_16010, ELK40_18205.
4) 2-Polyprenylphenol => 2-Polyprenyl-6-hydroxyphenol. 2-Polyprenylphenol + NADPH + H+ + Oxygen <=> 2-Polyprenyl-6-hydroxyphenol + NADP+ + H2O (R08768, EC 1.14.13.240). Catalysed by 2-polyprenylphenol 6-hydroxylase: ELK40_18875.
5) 2-Polyprenyl-6-hydroxyphenol => 2-Polyprenyl-6-methoxyphenol. 2-Polyprenyl-6-hydroxyphenol + S-Adenosyl-L-methionine <=> 2-Polyprenyl-6-methoxyphenol + S-Adenosyl-L-homocysteine (R08769, EC 2.1.1.222). Catalysed by 2-polyprenyl-6-hydroxyphenyl methylase / 3-demethylubiquinone-9 3-methyltransferase: ubiG (ELK40_15705).
6) 2-Polyprenyl-6-methoxyphenol => 2-Methoxy-6-all-trans-polyprenyl-1,4-benzoquinol. 2-Polyprenyl-6-methoxyphenol + Oxygen <=> 2-Methoxy-6-all-trans-polyprenyl-1,4-benzoquinol + H2O (R12658, EC 1.14.13.-). Catalysed by 2-octaprenyl-6-methoxyphenol hydroxylase: ELK40_18880.
7) 2-Methoxy-6-all-trans-polyprenyl-1,4-benzoquinol => 5-Methoxy-2-methyl-3-(all-trans-polyprenyl)benzene-1,4-diol. S-Adenosyl-L-methionine + 2-Methoxy-6-all-trans-polyprenyl-1,4-benzoquinol <=> S-Adenosyl-L-homocysteine + 5-Methoxy-2-methyl-3-(all-trans-polyprenyl)benzene-1,4-diol (R09737, EC 2.1.1.201). Catalysed by demethylmenaquinone methyltransferase / 2-methoxy-6-polyprenyl-1,4-benzoquinol methylase: ubiE.
8) 5-Methoxy-2-methyl-3-(all-trans-polyprenyl)benzene-1,4-diol => 3-Demethylubiquinol. 5-Methoxy-2-methyl-3-(all-trans-polyprenyl)benzene-1,4-diol + Reduced acceptor + Oxygen <=> 3-Demethylubiquinol + Acceptor + H2O (R12067, EC 1.14.99.60). Catalysed by 3-demethoxyubiquinol 3-hydroxylase: ELK40_06720.
9) 3-Demethylubiquinol => Ubiquinol. S-Adenosyl-L-methionine + 3-Demethylubiquinol <=> S-Adenosyl-L-homocysteine + Ubiquinol (R12657, EC 2.1.1.64). Catalysed by 2-polyprenyl-6-hydroxyphenyl methylase / 3-demethylubiquinone-9 3-methyltransferase: ubiG.

Further reactions
  Phylloquinone => Phylloquinol. Phylloquinone + NADH + H+ <=> Phylloquinol + NAD+ (R03816, EC 1.6.5.2). Catalysed by NAD(P)H dehydrogenase (quinone): ELK40_10755; NAD(P)H dehydrogenase (quinone): ELK40_08510, ELK40_18640; NAD(P)H dehydrogenase (quinone): ELK40_02950.
  Links 2-Polyprenyl-3-methyl-6-methoxy-1,4-benzoquinone and 2-Polyprenyl-3-methyl-5-hydroxy-6-methoxy-1,4-benzoquinone. 2-Polyprenyl-3-methyl-6-methoxy-1,4-benzoquinone + Reduced acceptor + Oxygen <=> 2-Polyprenyl-3-methyl-5-hydroxy-6-methoxy-1,4-benzoquinone + Acceptor + H2O (R08775, EC 1.14.13.-). Catalysed by 3-demethoxyubiquinol 3-hydroxylase: ELK40_06720.
  Menaquinone => Menaquinol. Menaquinone + H+ + NADH <=> Menaquinol + NAD+ (R02964, EC 1.6.5.2). Catalysed by NAD(P)H dehydrogenase (quinone): ELK40_10755; NAD(P)H dehydrogenase (quinone): ELK40_08510, ELK40_18640; NAD(P)H dehydrogenase (quinone): ELK40_02950.
  2-Polyprenyl-6-methoxyphenol + Oxygen <=> 2-Polyprenyl-6-methoxy-1,4-benzoquinone + H2O (R08773, EC 1.14.13.-). Catalysed by 2-octaprenyl-6-methoxyphenol hydroxylase: ELK40_18880.
  2-Polyprenyl-6-methoxy-1,4-benzoquinone + S-Adenosyl-L-methionine <=> 2-Polyprenyl-3-methyl-6-methoxy-1,4-benzoquinone + S-Adenosyl-L-homocysteine (R08774). Catalysed by demethylmenaquinone methyltransferase / 2-methoxy-6-polyprenyl-1,4-benzoquinol methylase: ubiE.

Modules complete in this genome
  Menaquinone biosynthesis, chorismate (+ polyprenyl-PP) => menaquinol (M00116)
  Ubiquinone biosynthesis, prokaryotes, chorismate (+ polyprenyl-PP) => ubiquinol (M00117)
  Ubiquinone biosynthesis, O2-independent, prokaryotes, chorismate (+ polyprenyl-PP) => ubiquinol (M00989)
